2-methyladeninyl adenosylcobamide biosynthesis from adenosylcobinamide-GDP in Roseicyclus elongatus
Subsystem of Roseibacterium-elongatum (paromita98/RECONSTRUCTION-OF-GENOME-SCALE-METABOLIC-MODEL), a genome-scale metabolic model of Roseicyclus elongatus. It holds 6 reactions and 1 gene.

1. Nicotinate-nucleotide:dimethylbenzimidazole phospho-D-ribosyltransferase (rxn02897_c0), EC 2.4.2.21
   Nicotinate ribonucleotide + Dimethylbenzimidazole <-> H+ + Niacin + alpha-Ribazole 5'-phosphate  (cytosol)
   Genes: NZ_CP004372_1_2070453_2071439
   KEGG R04148; MetaNetX MNXR101979

2. alpha-ribazole 5-phosphate phosphatase (rxn03150_c0), EC 3.1.3.73
   H2O + alpha-Ribazole 5'-phosphate -> Phosphate + alpha-Ribazole  (cytosol)
   KEGG R04594; MetaNetX MNXR104116

3. Adenosylcobalamin 5'-phosphate synthase (rxn03538_c0), EC 2.7.8.26
   alpha-Ribazole + Adenosylcobinamide-GDP <-> H+ + GMP + Calomide  (cytosol)
   KEGG R05223; MetaNetX MNXR95469

4. Nicotinate-nucleotide 5-hydroxybenzimidazole phosphoribosyltransferase (rxn10582_c0), EC 2.4.2.21
   Nicotinate ribonucleotide + 5-hydroxybenzimidazole -> H+ + Niacin + N1-(5-Phospho-alpha-D-ribosyl)-5-hydroxybenzimidazole  (cytosol)
   Genes: NZ_CP004372_1_2070453_2071439

5. adenosylcobinamide-GDP ribazoletransferase (rxn46006_c0), EC 2.7.8.26
   Adenosylcobinamide-GDP + N1-(5-Phospho-alpha-D-ribosyl)-5-hydroxybenzimidazole -> H+ + GMP + Coalpha-[alpha-(5-hydroxybenzimidazolyl)]-Cobeta-adenosylcobamide 5'-phosphate  (cytosol)

6. adenosylcobalamin/?-ribazole phosphatase (rxn48494_c0), EC 3.1.3.73
   H2O + Coalpha-[alpha-(5-hydroxybenzimidazolyl)]-Cobeta-adenosylcobamide 5'-phosphate -> Phosphate + Coalpha-[alpha-(5-hydroxybenzimidazolyl)]-Cobeta-adenosylcobamide  (cytosol)